Nucleotide Salvage Pathway in an organism or community that the file does not name
Subsystem of L_paracasei (behzadk/ParaGEM), a genome-scale metabolic model of an organism or community that the file does not name. It holds 76 reactions and 32 genes.
The model file names no subsystems; reactions are grouped by the subsystem or pathway that their identifiers have in BiGG, VMH, KEGG or MetaCyc, so a group may be only a fragment of its pathway.

- 2',3'-Cyclic UMP + H2O → 3'-UMP + H+ in the periplasm. 2',3'-cyclic-nucleotide phosphodiesterase (UMP) (periplasm) (EC 3.1.4.16), encoded by ATCCSD5275_00408.
- 3'-UMP + H2O → Phosphate + Uridine in the periplasm. 3'-nucleotidase (UMP) (periplasm) (EC 3.1.3.6), encoded by ATCCSD5275_00408.
- 2',3'-Cyclic CMP + H2O → 3'-cmp + H+ in the periplasm. 2',3'-cyclic-nucleotide phosphodiesterase (CMP) (periplasm) (EC 3.1.4.16), encoded by ATCCSD5275_00408.
- 3'-cmp + H2O → Cytidine + Phosphate in the periplasm. 3'-nucleotidase (CMP) (periplasm) (EC 3.1.3.6), encoded by ATCCSD5275_00408.
- 2',3'-Cyclic GMP + H2O → 3'-GMP + H+ in the periplasm. 2',3'-cyclic-nucleotide phosphodiesterase (GMP) (periplasm) (EC 3.1.4.16), encoded by ATCCSD5275_00408.
- 3'-GMP + H2O → Guanosine + Phosphate in the periplasm. 3'-nucleotidase (GMP) (periplasm) (EC 3.1.3.6), encoded by ATCCSD5275_00408.
- AMP + ATP ⇌ 2 ADP in the cytosol. Adenylate kinase (EC 2.7.4.3), encoded by ATCCSD5275_00059.
- AMP + GTP ⇌ ADP + GDP in the cytosol. Adentylate kinase (GTP) (EC 2.7.4.4), encoded by ATCCSD5275_00059.
- AMP + ITP ⇌ ADP + IDP in the cytosol. Adentylate kinase (ITP), encoded by ATCCSD5275_00059.
- ATP + CMP ⇌ ADP + CDP in the cytosol. Cytidylate kinase (CMP) (EC 2.7.4.25), encoded by ATCCSD5275_01574.
- ATP + CDP ⇌ ADP + CTP in the cytosol. Nucleoside-diphosphate kinase (ATP:CDP) (EC 2.7.4.6), encoded by ATCCSD5275_00106.
- CTP + H2O → CDP + H+ + Phosphate in the cytosol. Nucleoside-triphosphatase (CTP) (EC 3.6.1.5), encoded by ATCCSD5275_01486.
- CDP + Reduced thioredoxin → DCDP + H2O + Oxidized thioredoxin in the cytosol. Ribonucleoside-diphosphate reductase (CDP) (EC 1.17.4.1), encoded by ATCCSD5275_01670 and ATCCSD5275_01671.
- ATP + DCMP ⇌ ADP + DCDP in the cytosol. Cytidylate kinase (dCMP) (EC 2.7.4.25), encoded by ATCCSD5275_01574.
- ATP + DCDP ⇌ ADP + DCTP in the cytosol. Nucleoside-diphosphate kinase (ATP:dCDP) (EC 2.7.4.6), encoded by ATCCSD5275_00106.
- CTP + Reduced thioredoxin → DCTP + H2O + Oxidized thioredoxin in the cytosol. Ribonucleoside triphosphate reductase  CTP (EC 1.17.4.2), encoded by ATCCSD5275_00379.
- ATP + DAMP ⇌ ADP + DADP in the cytosol. Deoxyadenylate kinase (EC 2.7.4.3), encoded by ATCCSD5275_00059 or ATCCSD5275_01580.
- ATP + DADP ⇌ ADP + DATP in the cytosol. Nucleoside-diphosphate kinase (ATP:dADP) (EC 2.7.4.6), encoded by ATCCSD5275_00106.
- ATP + DGMP ⇌ ADP + DGDP in the cytosol. Deoxyguanylate kinase (dGMP:ATP) (EC 2.7.4.8), encoded by ATCCSD5275_00840 or ATCCSD5275_01478.
- ATP + DGDP ⇌ ADP + DGTP in the cytosol. Nucleoside-diphosphate kinase (ATP:dGDP) (EC 2.7.4.6), encoded by ATCCSD5275_00106.
- ATP + GDP ⇌ ADP + GTP in the cytosol. Nucleoside-diphosphate kinase (ATP:GDP) (EC 2.7.4.6), encoded by ATCCSD5275_00106.
- ATP + UDP ⇌ ADP + UTP in the cytosol. Nucleoside-diphosphate kinase (ATP:UDP) (EC 2.7.4.6), encoded by ATCCSD5275_00106.
- Reduced thioredoxin + UTP → DUTP + H2O + Oxidized thioredoxin in the cytosol. Ribonucleoside triphosphate reductase  UTP (EC 1.17.4.2), encoded by ATCCSD5275_00379.
- DUTP + H2O → DUMP + H+ + Diphosphate in the cytosol. DUTP diphosphatase (EC 3.6.1.23), encoded by ATCCSD5275_02696.
- DUMP + H2O → Deoxyuridine + Phosphate in the cytosol. 5'-nucleotidase (dUMP) (EC 3.1.3.89), encoded by ATCCSD5275_00165 or ATCCSD5275_00408.
- ATP + Deoxyuridine → ADP + DUMP + H+ in the cytosol. Deoxyuridine kinase (ATP:Deoxyuridine) (EC 2.7.1.21), encoded by ATCCSD5275_02374.
- DUMP + 5,10-Methylenetetrahydrofolate → 7,8-Dihydrofolate + DTMP in the cytosol. Thymidylate synthase (EC 2.1.1.45), encoded by ATCCSD5275_01583.
- ATP + DTMP ⇌ ADP + DTDP in the cytosol. DTMP kinase (EC 2.7.4.9), encoded by ATCCSD5275_02036.
- ATP + DTDP ⇌ ADP + DTTP in the cytosol. Nucleoside-diphosphate kinase (ATP:dTDP) (EC 2.7.4.6), encoded by ATCCSD5275_00106.
- DTMP + H2O → Phosphate + Thymidine in the cytosol. 5'-nucleotidase (dTMP) (EC 3.1.3.89), encoded by ATCCSD5275_00165 or ATCCSD5275_00408.
- ATP + Thymidine → ADP + DTMP + H+ in the cytosol. Thymidine kinase (ATP:thymidine) (EC 2.7.1.21), encoded by ATCCSD5275_02374.
- Phosphate + Thymidine ⇌ 2-Deoxy-D-ribose 1-phosphate + Thymine in the cytosol. Thymidine phosphorylase (EC 2.4.2.4), encoded by ATCCSD5275_01983.
- Deoxyuridine + Phosphate ⇌ 2-Deoxy-D-ribose 1-phosphate + Uracil in the cytosol. Deoxyuridine phosphorylase (EC 2.4.2.4), encoded by ATCCSD5275_01983.
- Deoxyadenosine + Phosphate ⇌ 2-Deoxy-D-ribose 1-phosphate + Adenine in the cytosol. Purine-nucleoside phosphorylase (Deoxyadenosine) (EC 2.4.2.1), encoded by ATCCSD5275_00565.
- Deoxyguanosine + Phosphate ⇌ 2-Deoxy-D-ribose 1-phosphate + Guanine in the cytosol. Purine-nucleoside phosphorylase (Deoxyguanosine) (EC 2.4.2.4), encoded by ATCCSD5275_00565.
- Deoxyinosine + Phosphate ⇌ 2-Deoxy-D-ribose 1-phosphate + Hypoxanthine in the cytosol. Purine-nucleoside phosphorylase (Deoxyinosine) (EC 2.4.2.4), encoded by ATCCSD5275_00565.
- Hypoxanthine + 5-Phospho-alpha-D-ribose 1-diphosphate → IMP + Diphosphate in the cytosol. Hypoxanthine phosphoribosyltransferase (Hypoxanthine) (EC 2.4.2.8), encoded by ATCCSD5275_01177.
- Inosine + Phosphate ⇌ Hypoxanthine + Alpha-D-Ribose 1-phosphate in the cytosol. Purine-nucleoside phosphorylase (Inosine) (EC 2.4.2.15), encoded by ATCCSD5275_00565.
- Adenosine + Phosphate ⇌ Adenine + Alpha-D-Ribose 1-phosphate in the cytosol. Purine-nucleoside phosphorylase (Adenosine) (EC 2.4.2.1), encoded by ATCCSD5275_00565.
- Adenine + 5-Phospho-alpha-D-ribose 1-diphosphate → AMP + Diphosphate in the cytosol. Adenine phosphoribosyltransferase (EC 2.4.2.8), encoded by ATCCSD5275_00245 or ATCCSD5275_00322.
- Guanosine + Phosphate ⇌ Guanine + Alpha-D-Ribose 1-phosphate in the cytosol. Purine-nucleoside phosphorylase (Guanosine) (EC 2.4.2.15), encoded by ATCCSD5275_00565.
- Guanine + H+ + H2O → Ammonium + Xanthine in the cytosol. Guanine deaminase (EC 3.5.4.3), encoded by ATCCSD5275_02391.
- Phosphate + Xanthosine ⇌ Alpha-D-Ribose 1-phosphate + Xanthine in the cytosol. Purine-nucleoside phosphorylase (Xanthosine) (EC 2.4.2.1), encoded by ATCCSD5275_00565.
- Phosphate + Uridine ⇌ Alpha-D-Ribose 1-phosphate + Uracil in the cytosol. Pyrimidine-nucleoside phosphorylase (uracil) (EC 2.4.2.3), encoded by ATCCSD5275_01983.
- 5-Phospho-alpha-D-ribose 1-diphosphate + Uracil → Diphosphate + UMP in the cytosol. Uracil phosphoribosyltransferase (EC 2.4.2.9), encoded by ATCCSD5275_01658 or ATCCSD5275_02369.
- H2O + UMP → Phosphate + Uridine in the cytosol. 5'-nucleotidase (UMP) (EC 3.1.3.5), encoded by ATCCSD5275_00165 or ATCCSD5275_00408.
- ATP + Uridine → ADP + H+ + UMP in the cytosol. Uridine kinase  ATPUridine (EC 2.7.1.48), encoded by ATCCSD5275_01438.
- ATP + UMP ⇌ ADP + UDP in the cytosol. UMP kinase (EC 2.7.4.4), encoded by ATCCSD5275_00183 or ATCCSD5275_01574.
- GTP + Uridine → GDP + H+ + UMP in the cytosol. Uridine kinase (GTP:Uridine) (EC 2.7.1.48), encoded by ATCCSD5275_01438.
- 5-Phospho-alpha-D-ribose 1-diphosphate + Xanthine → Diphosphate + Xanthosine 5'-phosphate in the cytosol. Xanthine phosphoribosyltransferase (EC 2.4.2.8), encoded by ATCCSD5275_00635.
- H2O + Xanthosine 5'-phosphate → Phosphate + Xanthosine in the cytosol. 5'-nucleotidase (XMP) (EC 3.1.3.5), encoded by ATCCSD5275_00408.
- Guanine + 5-Phospho-alpha-D-ribose 1-diphosphate → GMP + Diphosphate in the cytosol. Guanine phosphoribosyltransferase (EC 2.4.2.8), encoded by ATCCSD5275_00245 or ATCCSD5275_00322 or ATCCSD5275_01177.
- ATP + GMP ⇌ ADP + GDP in the cytosol. Guanylate kinase (GMP:ATP) (EC 2.7.4.8), encoded by ATCCSD5275_00840 or ATCCSD5275_01478.
- GMP + H2O → Guanosine + Phosphate in the cytosol. 5'-nucleotidase (GMP) (EC 3.1.3.5), encoded by ATCCSD5275_00408.
- ATP + DUMP ⇌ ADP + DUDP in the cytosol. Uridylate kinase (dUMP) (EC 2.7.4.9), encoded by ATCCSD5275_00183 or ATCCSD5275_01574 or ATCCSD5275_02036.
- ATP + DUDP ⇌ ADP + DUTP in the cytosol. Nucleoside-diphosphate kinase (ATP:dUDP) (EC 2.7.4.6), encoded by ATCCSD5275_00106.
- ATP + H+ + Nicotinate D-ribonucleotide ⇌ Deamino-NAD+ + Diphosphate in the cytosol. Nicotinate-nucleotide adenylyltransferase (EC 2.7.7.18), encoded by ATCCSD5275_01420.
- DCMP + H2O → Deoxycytidine + Phosphate in the cytosol. 5'-nucleotidase (dCMP) (EC 3.1.3.89), encoded by ATCCSD5275_00408.
- Deoxycytidine + H+ + H2O → Deoxyuridine + Ammonium in the cytosol. Deoxycytidine deaminase (EC 3.5.4.5), encoded by ATCCSD5275_01228.
- CMP + H2O → Cytidine + Phosphate in the cytosol. 5'-nucleotidase (CMP) (EC 3.1.3.91), encoded by ATCCSD5275_00408.
- Cytidine + H+ + H2O → Ammonium + Uridine in the cytosol. Cytidine deaminase (EC 3.5.4.5), encoded by ATCCSD5275_01228.
- ATP + Cytidine → ADP + CMP + H+ in the cytosol. ATP:cytidine 5'-phosphotransferase (EC 2.7.1.48), encoded by ATCCSD5275_01438.
- Cytidine + GTP → CMP + GDP + H+ in the cytosol. Cytidine kinase (GTP) (EC 2.7.1.48), encoded by ATCCSD5275_01438.
- DAMP + H2O → Deoxyadenosine + Phosphate in the cytosol. 5'-nucleotidase (dAMP) (EC 3.1.3.89), encoded by ATCCSD5275_00408.
- Deoxyadenosine + H+ + H2O → Deoxyinosine + Ammonium in the cytosol. Deoxyadenosine deaminase (EC 3.5.4.4), encoded by ATCCSD5275_01984.
- AMP + H2O → Adenosine + Phosphate in the cytosol. 5'-nucleotidase (AMP) (EC 3.1.3.5), encoded by ATCCSD5275_00408.
- Adenosine + H+ + H2O → Inosine + Ammonium in the cytosol. Adenosine deaminase (EC 3.5.4.4), encoded by ATCCSD5275_01984.
- Adenosine + ATP → ADP + AMP + H+ in the cytosol. Adenosine kinase (EC 2.7.1.74), encoded by ATCCSD5275_00059 or ATCCSD5275_02323.
- DGMP + H2O → Deoxyguanosine + Phosphate in the cytosol. 5'-nucleotidase (dGMP) (EC 3.1.3.89), encoded by ATCCSD5275_00408.
- H2O + ITP → H+ + IDP + Phosphate in the cytosol. Nucleoside-triphosphatase (ITP) (EC 3.6.1.5), encoded by ATCCSD5275_01486.
- GTP + H2O → GDP + H+ + Phosphate in the cytosol. Nucleoside-triphosphatase (GTP) (EC 3.6.5.6), encoded by ATCCSD5275_01486.
- GDP + Reduced thioredoxin → DGDP + H2O + Oxidized thioredoxin in the cytosol. Ribonucleoside-diphosphate reductase (GDP) (EC 1.17.4.1), encoded by ATCCSD5275_01670 and ATCCSD5275_01671.
- ATP + Reduced thioredoxin → DATP + H2O + Oxidized thioredoxin in the cytosol. Ribonucleoside triphosphate reductase  ATP (EC 1.17.4.2), encoded by ATCCSD5275_00379.
- GTP + Reduced thioredoxin → DGTP + H2O + Oxidized thioredoxin in the cytosol. Ribonucleoside triphosphate reductase  GTP (EC 1.17.4.2), encoded by ATCCSD5275_00379.
- CMP + H2O → Cytosine + Alpha-D-Ribose 5-phosphate in the cytosol. CMP nucleosidase (EC 3.2.2.10), no gene assigned.
- Cytosine + H+ + H2O → Ammonium + Uracil in the cytosol. Cytosine deaminase (EC 3.5.4.1), encoded by ATCCSD5275_02043.